bg11-EX_photon_e:5.41-13_a_sunrise_30Context_Model (extrevaro/e-merlin): Carotenoid biosynthesis
Organism: an organism or community that the file does not name
13 reactions and 7 genes.
The model file names no subsystems; reactions are grouped by the subsystem or pathway that their identifiers have in BiGG, VMH, KEGG or MetaCyc, so a group may be only a fragment of its pathway.

- 2 Geranylgeranyl diphosphate C20H33O7P2 → Diphosphate + Prephytoene diphosphate in the cytosol. Geranylgeranyl-diphosphate geranylgeranyl-diphosphate geranylgeranyltransferase (EC 2.5.1.32, 2.5.1.99), encoded by SGL_RS08445.
- Prephytoene diphosphate → Diphosphate + All-trans-Phytoene in the cytosol. Prephytoene diphosphate geranylgeranyl-diphosphategeranylgeranyltransferase, encoded by SGL_RS08445.
- NADP+ + All-trans-Phytoene → H+ + NADPH + All-trans-Phytofluene in the cytosol. Phytoene dehydrogenase(2), encoded by SGL_RS08440.
- NAD+ + All-trans-Phytofluene → H+ + NADH + Zeta-Carotene in the cytosol. Phytofluene dehydrogenase, encoded by SGL_RS08440.
- H+ + NADPH + O2 + Zeta-Carotene → 2 H2O + NADP+ + Neurosporene in the cytosol. Zeta-carotene desaturase, encoded by SGL_RS11330 and SGL_RS16540.
- H+ + NADPH + O2 + Neurosporene → 2 H2O + NADP+ + Lycopene in the cytosol. Zeta-carotene desaturase(2), encoded by SGL_RS11330 and SGL_RS16540.
- Lycopene → Gamma-Carotene in the cytosol. Lycopene cyclase (EC 5.5.1.19), encoded by SGL_RS12160.
- Gamma-Carotene → Beta-Carotene in the cytosol. Gamma carotene bcyclase (EC 5.5.1.19), encoded by SGL_RS12160.
- H+ + NADPH + O2 + Beta-Carotene → H2O + NADP+ + Beta-Cryptoxanthin in the cytosol. Beta-carotene hydroxylase, encoded by SGL_RS06460.
- H+ + NADPH + O2 + Beta-Cryptoxanthin → H2O + NADP+ + Zeaxanthin in the cytosol. Beta-carotene hydroxylase, encoded by SGL_RS06460.
- O2 + Beta-Carotene → H2O + Echinenone in the cytosol. Beta-carotene ketolase (EC 1.13.99, 1.14.99), encoded by SGL_RS15345.
- NADP+ + All-trans-Phytofluene → H+ + NADPH + Zeta-Carotene in the cytosol. Phytofluene dehydrogenase(2), encoded by SGL_RS08440.
- NAD+ + All-trans-Phytoene → H+ + NADH + All-trans-Phytofluene in the cytosol. Phytoene dehydrogenase, encoded by SGL_RS08440.